# mRNA surveillance pathway - Methanosarcina mazei S-6
KEGG pathway mmj03015
Organism: Methanosarcina mazei S-6 (Prokaryotes > Archaea > Methanobacteriota > Methanosarcina)
Genes are placed on KEGG's reference pathway by orthology. The organism may not use every step.
Class: Genetic Information Processing > Translation

The mRNA surveillance pathway is a quality control mechanism that detects and degrades abnormal mRNAs. These pathways include nonsense-mediated mRNA decay (NMD), nonstop mRNA decay (NSD), and no-go decay (NGD). NMD is a mechanism that eliminates mRNAs containing premature translation-termination codons (PTCs). In vertebrates, PTCs trigger efficient NMD when located upstream of an exon junction complex (EJC). Upf3, together with Upf1 and Upf2, may signal the presence of the PTC to the 5'end of the transcript, resulting in decapping and rapid exonucleolytic digestion of the mRNA. In the NSD pathway, which targets mRNAs lacking termination codons, the ribosome is believed to translate through the 3' untranslated region and stall at the end of the poly(A) tail. NSD involves an eRF3-like protein, Ski7p, which is hypothesized to bind the empty A site of the ribosome and recruit the exosome to degrade the mRNA from the 3' end. NGD targets mRNAs with stalls in translation elongation for endonucleolytic cleavage in a process involving the Dom34 and Hbs1 proteins.

## Genes
- MSMAS_3316: Eukaryotic peptide chain release factor subunit 1 [K03265]
- MSMAS_2866: putative cell division protein [K06965]
